One subsystem of AGORA2 Streptococcus pneumoniae 2080913, a genome-scale metabolic model of Streptococcus pneumoniae 2080913, version 2.01: 123 reactions and 16 genes.

1. 14-methyl-hexa-decanoyl-ACP[acyl-carrier-protein] transferase, EC 2.3.1.180
   14-methyl-hexa-decanoyl-ACP + Coenzyme A ⇌ acyl carrier protein + fa12coa,Anteiso-C17:0 CoA Anteisoheptadecanoyl-CoA  (cytosol)
   Genes: AMCSP17_RS05190
   MetaNetX MNXR53361

2. 2-methylbutanoyl-CoA[acyl-carrier-protein] transferase, EC 2.3.1.180
   2-methylbutanoyl-CoA(4-) + acyl carrier protein ⇌ 2-methylbutanoyl-ACP,2-methylbutyryl-ACP + Coenzyme A  (cytosol)
   Genes: AMCSP17_RS05190
   MetaNetX MNXR53357

3. 12-methyl-tetra-decanoyl-ACP[acyl-carrier-protein] transferase, EC 2.3.1.180
   12-methyl-tetra-decanoyl-ACP + Coenzyme A ⇌ acyl carrier protein + fa4coa,Anteiso-C15:0 CoA Anteisopentadecanoyl-CoA  (cytosol)
   Genes: AMCSP17_RS05190
   MetaNetX MNXR53360

4. 2-methylpropionyl-CoA[acyl-carrier-protein] transferase, EC 2.3.1.180
   acyl carrier protein + isobutyryl-CoA(4-) ⇌ 2-methylpropionyl-ACP,isobutyryl-ACP + Coenzyme A  (cytosol)
   Genes: AMCSP17_RS05190
   MetaNetX MNXR53359

5. 14-methyl-pentadecanoyl-ACP[acyl-carrier-protein] transferase, EC 2.3.1.180
   14-methyl-pentadecanoyl-ACP + Coenzyme A ⇌ acyl carrier protein + fa6coa,Iso-C16:0 CoA Isohexadecanoyl-CoA  (cytosol)
   Genes: AMCSP17_RS05190
   MetaNetX MNXR53365

6. 15-methyl-hexa-decanoyl-ACP[acyl-carrier-protein] transferase, EC 2.3.1.180
   15-methyl-hexa-decanoyl-ACP + Coenzyme A ⇌ acyl carrier protein + fa11coa, Iso-C17:0 CoA Isoheptadecanoyl-CoA  (cytosol)
   Genes: AMCSP17_RS05190
   MetaNetX MNXR53363

7. 13-methyl-tetra-decanoyl-ACP[acyl-carrier-protein] transferase, EC 2.3.1.180
   13-methyl-tetra-decanoyl-ACP + Coenzyme A ⇌ acyl carrier protein + fa3coa,Iso-C15:0 CoA Isopentadecanoyl-CoA  (cytosol)
   Genes: AMCSP17_RS05190
   MetaNetX MNXR53362

8. 12-methyl-tridecanoyl-ACP[acyl-carrier-protein] transferase, EC 2.3.1.180
   12-methyl-tridecanoyl-ACP + Coenzyme A ⇌ acyl carrier protein + fa1coa,Iso-C14:0 CoA Isotetradecanoyl-CoA  (cytosol)
   Genes: AMCSP17_RS05190
   MetaNetX MNXR53364

9. 3-methylbutanoyl-CoA[acyl-carrier-protein] transferase, EC 2.3.1.180
   acyl carrier protein + Isovaleryl-CoA ⇌ 3-methylbutanoyl-ACP,isovaleryl-ACP + Coenzyme A  (cytosol)
   Genes: AMCSP17_RS05190
   MetaNetX MNXR53358

10. hexadecanoyl-ACP[acyl-carrier-protein] transferase, EC 2.3.1.180
   Coenzyme A + Palmitoyl-ACP (n-C16:0ACP) ⇌ acyl carrier protein + Palmitoyl-CoA (n-C16:0CoA)  (cytosol)
   Genes: AMCSP17_RS05190
   MetaNetX MNXR78083

11. stearyl-ACP[acyl-carrier-protein] transferase, EC 2.3.1.180
   Coenzyme A + Octadecanoyl-ACP (n-C18:0ACP) ⇌ acyl carrier protein + Stearoyl-CoA (n-C18:0CoA)  (cytosol)
   Genes: AMCSP17_RS05190
   MetaNetX MNXR53368

12. tetradecanoyl-ACP[acyl-carrier-protein] transferase, EC 2.3.1.180
   Coenzyme A + Myristoyl-ACP (n-C14:0ACP) ⇌ acyl carrier protein + Tetradecanoyl-CoA (n-C14:0CoA)  (cytosol)
   Genes: AMCSP17_RS05190
   MetaNetX MNXR53366

13. myristoyl-1-acylglycerol-3-phosphate O-acyltransferase, EC 2.3.1.51
   1-tetradecanoyl-sn-glycerol 3-phosphate + Tetradecanoyl-CoA (n-C14:0CoA) → Coenzyme A + 1,2-ditetradecanoyl-sn-glycerol 3-phosphate  (cytosol)
   Genes: AMCSP17_RS10435
   MetaNetX MNXR94333

14. CDP-diacylglycerol synthetase (n-C14:0), EC 2.7.7.41
   CTP + proton + 1,2-ditetradecanoyl-sn-glycerol 3-phosphate → CDP-1,2-ditetradecanoylglycerol + Diphosphate  (cytosol)
   Genes: AMCSP17_RS04455
   MetaNetX MNXR82152

15. Phosphatidylglycerol synthase (n-C14:0), EC 2.7.8.5
   CDP-1,2-ditetradecanoylglycerol + Glycerol 3-phosphate → CMP + proton + Phosphatidylglycerophosphate (ditetradecanoyl, n-C14:0)  (cytosol)
   Genes: AMCSP17_RS13500
   MetaNetX MNXR69693

16. phosphatidylglycerol phosphate phosphatase (n-C14:0), EC 3.1.3.27
   Water + Phosphatidylglycerophosphate (ditetradecanoyl, n-C14:0) → Phosphatidylglycerol (ditetradecanoyl, n-C14:0) + hydrogenphosphate  (cytosol)
   Genes: AMCSP17_RS11875
   MetaNetX MNXR94243

17. myristoyl-cardiolipin synthase, EC 2.7.8.-
   2 Phosphatidylglycerol (ditetradecanoyl, n-C14:0) ⇌ cardiolipin (tetratetradecanoyl, n-C14:0) + Glycerol  (cytosol)
   Genes: AMCSP17_RS04150
   MetaNetX MNXR94338

18. palmitoyl-cardiolipin synthase, EC 2.7.8.-
   2 Phosphatidylglycerol (dihexadecanoyl, n-C16:0) ⇌ cardiolipin (tetrahexadecanoyl, n-C16:0) + Glycerol  (cytosol)
   Genes: AMCSP17_RS04150
   MetaNetX MNXR80553

19. stearoyl-cardiolipin synthase, EC 2.7.8.-
   2 Phosphatidylglycerol (dioctadecanoyl, n-C18:0) ⇌ cardiolipin (tetraoctadecanoyl, n-C18:0) + Glycerol  (cytosol)
   Genes: AMCSP17_RS04150
   MetaNetX MNXR80555

20. anteisopentadecanoyl-cardiolipin synthase, EC 2.7.8.-
   2 Phosphatidylglycerol (12-methyl-tetradecanoyl, anteiso-C15) ⇌ cardiolipin (12-methyl-tetradecanoyl, anteiso-C15) + Glycerol  (cytosol)
   Genes: AMCSP17_RS04150
   MetaNetX MNXR80560

21. anteisoheptadecanoyl-cardiolipin synthase, EC 2.7.8.-
   2 Phosphatidylglycerol (14-methyl-hexadecanoyl, anteiso-C17) ⇌ cardiolipin (14-methyl-hexadecanoyl, anteiso-C17) + Glycerol  (cytosol)
   Genes: AMCSP17_RS04150
   MetaNetX MNXR80557

22. isotetradecanoyl-cardiolipin synthase, EC 2.7.8.-
   2 Phosphatidylglycerol (12-methyltridecanoyl, iso-C14) ⇌ cardiolipin (12-methyl-tridecanoyl, iso-C14) + Glycerol  (cytosol)
   Genes: AMCSP17_RS04150
   MetaNetX MNXR80558

23. isopentadecanoyl-cardiolipin synthase, EC 2.7.8.-
   2 Phosphatidylglycerol (13-methyltetradecanoyl, iso-C15) ⇌ cardiolipin (13-methyl-tetradecanoyl, iso-C15) + Glycerol  (cytosol)
   Genes: AMCSP17_RS04150
   MetaNetX MNXR80559

24. isohexadecanoyl-cardiolipin synthase, EC 2.7.8.-
   2 Phosphatidylglycerol (14-methylpentadecanoyl, iso-C16) ⇌ cardiolipin (14-methyl-pentadecanoyl, iso-C16) + Glycerol  (cytosol)
   Genes: AMCSP17_RS04150
   MetaNetX MNXR80561

25. isoheptadecanoyl-cardiolipin synthase, EC 2.7.8.-
   2 Phosphatidylglycerol (15-methyl-hexadecanoyl, iso-C17) ⇌ cardiolipin (15-methyl-hexadecanoyl, iso-C17) + Glycerol  (cytosol)
   Genes: AMCSP17_RS04150
   MetaNetX MNXR80556

26. Glycerol dehydrogenase, EC 1.1.1.6
   Glycerol + Nicotinamide adenine dinucleotide → glycerone + proton + Nicotinamide adenine dinucleotide - reduced  (cytosol)
   Genes: AMCSP17_RS04420
   MetaNetX MNXR69172

27. Glycerol Kinase, EC 2.7.1.30
   ATP + Glycerol → ADP + Glycerol 3-phosphate + proton  (cytosol)
   Genes: AMCSP17_RS13320
   Rhea 21647; KEGG R00847; MetaNetX MNXR100348

28. glycerol-3-phosphate acyltransferase (C12:0), EC 2.3.1.15
   Dodecanoyl-ACP (n-C12:0ACP) + Glycerol 3-phosphate → 1-acyl-sn-glycerol 3-phosphate(2-) + acyl carrier protein  (cytosol)
   Genes: AMCSP17_RS07155 and AMCSP17_RS03385
   MetaNetX MNXR55513

29. 1-tetradecanoyl-sn-glycerol 3-phosphate O-acyltransferase (n-C12:0), EC 2.3.1.51
   1-acyl-sn-glycerol 3-phosphate(2-) + Dodecanoyl-ACP (n-C12:0ACP) → acyl carrier protein + 1,2-didodecanoyl-sn-glycerol 3-phosphate  (cytosol)
   Genes: AMCSP17_RS10435
   MetaNetX MNXR68311

30. CDP-diacylglycerol synthetase (n-C12:0), EC 2.7.7.41
   CTP + proton + 1,2-didodecanoyl-sn-glycerol 3-phosphate → CDP-1,2-didodecanoylglycerol + Diphosphate  (cytosol)
   Genes: AMCSP17_RS04455
   MetaNetX MNXR68647

31. Phosphatidylglycerol synthase (n-C12:0), EC 2.7.8.5
   CDP-1,2-didodecanoylglycerol + Glycerol 3-phosphate → CMP + proton + Phosphatidylglycerophosphate (didodecanoyl, n-C12:0)  (cytosol)
   Genes: AMCSP17_RS13500
   MetaNetX MNXR69692

32. phosphatidylglycerol phosphate phosphatase (n-C14:0), EC 3.1.3.27
   Water + Phosphatidylglycerophosphate (didodecanoyl, n-C12:0) → Phosphatidylglycerol (didodecanoyl, n-C12:0) + hydrogenphosphate  (cytosol)
   Genes: AMCSP17_RS11875
   MetaNetX MNXR69680

33. glycerol-3-phosphate acyltransferase (C14:0), EC 2.3.1.15
   Glycerol 3-phosphate + Myristoyl-ACP (n-C14:0ACP) → 1-tetradecanoyl-sn-glycerol 3-phosphate + acyl carrier protein  (cytosol)
   Genes: AMCSP17_RS07155 and AMCSP17_RS03385
   MetaNetX MNXR69065

34. 1-tetradecanoyl-sn-glycerol 3-phosphate O-acyltransferase (n-C14:0), EC 2.3.1.51
   1-tetradecanoyl-sn-glycerol 3-phosphate + Myristoyl-ACP (n-C14:0ACP) → acyl carrier protein + 1,2-ditetradecanoyl-sn-glycerol 3-phosphate  (cytosol)
   Genes: AMCSP17_RS10435
   MetaNetX MNXR81582

35. glycerol-3-phosphate acyltransferase (C14:1), EC 2.3.1.15
   Glycerol 3-phosphate + cis-tetradec-7-enoyl-[acyl-carrier protein] (n-C14:1) → 1-tetradec-7-enoyl-sn-glycerol 3-phosphate + acyl carrier protein  (cytosol)
   Genes: AMCSP17_RS07155 and AMCSP17_RS03385
   MetaNetX MNXR69066

36. 1-tetradec-7-enoyl-sn-glycerol 3-phosphate O-acyltransferase (n-C14:1), EC 2.3.1.51
   1-tetradec-7-enoyl-sn-glycerol 3-phosphate + cis-tetradec-7-enoyl-[acyl-carrier protein] (n-C14:1) → acyl carrier protein + 1,2-ditetradec-7-enoyl-sn-glycerol 3-phosphate  (cytosol)
   Genes: AMCSP17_RS10435
   MetaNetX MNXR68313

37. CDP-diacylglycerol synthetase (n-C14:1), EC 2.7.7.41
   CTP + proton + 1,2-ditetradec-7-enoyl-sn-glycerol 3-phosphate → CDP-1,2-ditetradec-7-enoylglycerol + Diphosphate  (cytosol)
   Genes: AMCSP17_RS04455
   MetaNetX MNXR68649

38. Phosphatidylglycerol synthase (n-C14:1), EC 2.7.8.5
   CDP-1,2-ditetradec-7-enoylglycerol + Glycerol 3-phosphate → CMP + proton + Phosphatidylglycerophosphate (ditetradec-7-enoyl, n-C14:1)  (cytosol)
   Genes: AMCSP17_RS13500
   MetaNetX MNXR69694

39. phosphatidylglycerol phosphate phosphatase (n-C14:1), EC 3.1.3.27
   Water + Phosphatidylglycerophosphate (ditetradec-7-enoyl, n-C14:1) → Phosphatidylglycerol (ditetradec-7-enoyl, n-C14:1) + hydrogenphosphate  (cytosol)
   Genes: AMCSP17_RS11875
   MetaNetX MNXR94244

40. glycerol-3-phosphate acyltransferase (C16:0), EC 2.3.1.15
   Glycerol 3-phosphate + Palmitoyl-ACP (n-C16:0ACP) → 1-hexadecanoyl-sn-glycerol 3-phosphate + acyl carrier protein  (cytosol)
   Genes: AMCSP17_RS07155 and AMCSP17_RS03385
   MetaNetX MNXR69067

41. palmitoyl-1-acylglycerol-3-phosphate O-acyltransferase, EC 2.3.1.51
   1-hexadecanoyl-sn-glycerol 3-phosphate + Palmitoyl-CoA (n-C16:0CoA) → Coenzyme A + 1,2-dihexadecanoyl-sn-glycerol 3-phosphate  (cytosol)
   Genes: AMCSP17_RS10435
   MetaNetX MNXR94332

42. CDP-diacylglycerol synthetase (n-C16:0), EC 2.7.7.41
   CTP + proton + 1,2-dihexadecanoyl-sn-glycerol 3-phosphate → CDP-1,2-dihexadecanoylglycerol + Diphosphate  (cytosol)
   Genes: AMCSP17_RS04455
   MetaNetX MNXR82153

43. Phosphatidylglycerol synthase (n-C16:0), EC 2.7.8.5
   CDP-1,2-dihexadecanoylglycerol + Glycerol 3-phosphate → CMP + proton + Phosphatidylglycerophosphate (dihexadecanoyl, n-C16:0)  (cytosol)
   Genes: AMCSP17_RS13500
   MetaNetX MNXR69695

44. phosphatidylglycerol phosphate phosphatase (n-C16:0), EC 3.1.3.27
   Water + Phosphatidylglycerophosphate (dihexadecanoyl, n-C16:0) → Phosphatidylglycerol (dihexadecanoyl, n-C16:0) + hydrogenphosphate  (cytosol)
   Genes: AMCSP17_RS11875
   MetaNetX MNXR69683

45. 1-hexadecanoyl-sn-glycerol 3-phosphate O-acyltransferase (n-C16:0), EC 2.3.1.51
   1-hexadecanoyl-sn-glycerol 3-phosphate + Palmitoyl-ACP (n-C16:0ACP) → acyl carrier protein + 1,2-dihexadecanoyl-sn-glycerol 3-phosphate  (cytosol)
   Genes: AMCSP17_RS10435
   MetaNetX MNXR81583

46. glycerol-3-phosphate acyltransferase (C16:1), EC 2.3.1.15
   Glycerol 3-phosphate + cis-hexadec-9-enoyl-[acyl-carrier protein] (n-C16:1) → 1-hexadec-9-enoyl-sn-glycerol 3-phosphate + acyl carrier protein  (cytosol)
   Genes: AMCSP17_RS03385 and AMCSP17_RS07155
   MetaNetX MNXR82925

47. 1-hexadec-7-enoyl-sn-glycerol 3-phosphate O-acyltransferase (n-C16:1), EC 2.3.1.51
   1-hexadec-9-enoyl-sn-glycerol 3-phosphate + cis-hexadec-9-enoyl-[acyl-carrier protein] (n-C16:1) → acyl carrier protein + 1,2-dihexadec-9-enoyl-sn-glycerol 3-phosphate  (cytosol)
   Genes: AMCSP17_RS10435
   MetaNetX MNXR81585

48. CDP-diacylglycerol synthetase (n-C16:1), EC 2.7.7.41
   CTP + proton + 1,2-dihexadec-9-enoyl-sn-glycerol 3-phosphate → CDP-1,2-dihexadec-9-enoylglycerol + Diphosphate  (cytosol)
   Genes: AMCSP17_RS04455
   MetaNetX MNXR68652

49. Phosphatidylglycerol synthase (n-C16:1), EC 2.7.8.5
   CDP-1,2-dihexadec-9-enoylglycerol + Glycerol 3-phosphate → CMP + proton + Phosphatidylglycerophosphate (dihexadec-9-enoyl, n-C16:1)  (cytosol)
   Genes: AMCSP17_RS13500
   MetaNetX MNXR69697

50. phosphatidylglycerol phosphate phosphatase (n-C16:1), EC 3.1.3.27
   Water + Phosphatidylglycerophosphate (dihexadec-9-enoyl, n-C16:1) → Phosphatidylglycerol (dihexadec-9-enoyl, n-C16:1) + hydrogenphosphate  (cytosol)
   Genes: AMCSP17_RS11875
   MetaNetX MNXR69685

51. glycerol-3-phosphate acyltransferase (C18:0), EC 2.3.1.15
   Glycerol 3-phosphate + Octadecanoyl-ACP (n-C18:0ACP) → 1-octadecanoyl-sn-glycerol 3-phosphate + acyl carrier protein  (cytosol)
   Genes: AMCSP17_RS07155 and AMCSP17_RS03385
   MetaNetX MNXR82926

52. stearoyl-1-acylglycerol-3-phosphate O-acyltransferase, EC 2.3.1.51
   1-octadecanoyl-sn-glycerol 3-phosphate + Stearoyl-CoA (n-C18:0CoA) → Coenzyme A + 1,2-dioctadecanoyl-sn-glycerol 3-phosphate  (cytosol)
   Genes: AMCSP17_RS10435
   MetaNetX MNXR94334

53. CDP-diacylglycerol synthetase (n-C18:0), EC 2.7.7.41
   CTP + proton + 1,2-dioctadecanoyl-sn-glycerol 3-phosphate → CDP-1,2-dioctadecanoylglycerol + Diphosphate  (cytosol)
   Genes: AMCSP17_RS04455
   MetaNetX MNXR82154

54. Phosphatidylglycerol synthase (n-C18:0), EC 2.7.8.5
   CDP-1,2-dioctadecanoylglycerol + Glycerol 3-phosphate → CMP + proton + Phosphatidylglycerophosphate (dioctadecanoyl, n-C18:0)  (cytosol)
   Genes: AMCSP17_RS13500
   MetaNetX MNXR69698

55. phosphatidylglycerol phosphate phosphatase (n-C18:0), EC 3.1.3.27
   Water + Phosphatidylglycerophosphate (dioctadecanoyl, n-C18:0) → Phosphatidylglycerol (dioctadecanoyl, n-C18:0) + hydrogenphosphate  (cytosol)
   Genes: AMCSP17_RS11875
   MetaNetX MNXR69686

56. Phosphatidylserine syntase (n-C18:0), EC 2.7.8.8
   CDP-1,2-dioctadecanoylglycerol + L-serine → CMP + proton + phosphatidylserine (dioctadecanoyl, n-C18:0)  (cytosol)
   MetaNetX MNXR69817

57. Phosphatidylserine decarboxylase (n-C18:0), EC 4.1.1.65
   proton + phosphatidylserine (dioctadecanoyl, n-C18:0) → Carbon dioxide + phosphatidylethanolamine (dioctadecanoyl, n-C18:0)  (cytosol)
   MetaNetX MNXR69806

58. Phosphatidate phosphatase (n-C18:0), EC 3.1.3.4
   Water + 1,2-dioctadecanoyl-sn-glycerol 3-phosphate → 1,2-Diacyl-sn-glycerol (dioctadecanoyl, n-C18:0) + hydrogenphosphate  (cytosol)
   MetaNetX MNXR94236

59. diacylglycerol kinase (n-C18:0), EC 2.7.1.107
   1,2-Diacyl-sn-glycerol (dioctadecanoyl, n-C18:0) + ATP → ADP + proton + 1,2-dioctadecanoyl-sn-glycerol 3-phosphate  (cytosol)
   Genes: AMCSP17_RS07740
   MetaNetX MNXR94183

60. 1-octadecanoyl-sn-glycerol 3-phosphate O-acyltransferase (n-C18:0), EC 2.3.1.51
   1-octadecanoyl-sn-glycerol 3-phosphate + Octadecanoyl-ACP (n-C18:0ACP) → acyl carrier protein + 1,2-dioctadecanoyl-sn-glycerol 3-phosphate  (cytosol)
   Genes: AMCSP17_RS10435
   MetaNetX MNXR81586

61. glycerol-3-phosphate acyltransferase (C18:1), EC 2.3.1.15
   Glycerol 3-phosphate + cis-octadec-11-enoyl-[acyl-carrier protein] (n-C18:1) → 1-octadec-11-enoyl-sn-glycerol 3-phosphate + acyl carrier protein  (cytosol)
   Genes: AMCSP17_RS03385 and AMCSP17_RS07155
   MetaNetX MNXR82928

62. 1-octadec-7-enoyl-sn-glycerol 3-phosphate O-acyltransferase (n-C18:1), EC 2.3.1.51
   1-octadec-11-enoyl-sn-glycerol 3-phosphate + cis-octadec-11-enoyl-[acyl-carrier protein] (n-C18:1) → acyl carrier protein + 1,2-dioctadec-11-enoyl-sn-glycerol 3-phosphate  (cytosol)
   Genes: AMCSP17_RS10435
   MetaNetX MNXR81588

63. CDP-diacylglycerol synthetase (n-C18:1), EC 2.7.7.41
   CTP + proton + 1,2-dioctadec-11-enoyl-sn-glycerol 3-phosphate → CDP-1,2-dioctadec-11-enoylglycerol + Diphosphate  (cytosol)
   Genes: AMCSP17_RS04455
   MetaNetX MNXR68654

64. Phosphatidylglycerol synthase (n-C18:1), EC 2.7.8.5
   CDP-1,2-dioctadec-11-enoylglycerol + Glycerol 3-phosphate → CMP + proton + Phosphatidylglycerophosphate (dioctadec-11-enoyl, n-C18:1)  (cytosol)
   Genes: AMCSP17_RS13500
   MetaNetX MNXR69699

65. phosphatidylglycerol phosphate phosphatase (n-C18:1), EC 3.1.3.27
   Water + Phosphatidylglycerophosphate (dioctadec-11-enoyl, n-C18:1) → Phosphatidylglycerol (dioctadec-11-enoyl, n-C18:1) + hydrogenphosphate  (cytosol)
   Genes: AMCSP17_RS11875
   MetaNetX MNXR69687

66. anteisopentadecanoyl-glycerol-3-phosphate O-acyltransferase, EC 2.3.1.15
   fa4coa,Anteiso-C15:0 CoA Anteisopentadecanoyl-CoA + Glycerol 3-phosphate + proton → 1-anteisopentadecanoyl-sn-glycerol 3-phosphate (12-methyl-tetradecanoyl, anteiso-C15) + Coenzyme A  (cytosol)
   Genes: AMCSP17_RS07155 and AMCSP17_RS03385
   MetaNetX MNXR28666

67. anteisopentadecanoyl-1-acylglycerol-3-phosphate O-acyltransferase, EC 2.3.1.51
   1-anteisopentadecanoyl-sn-glycerol 3-phosphate (12-methyl-tetradecanoyl, anteiso-C15) + fa4coa,Anteiso-C15:0 CoA Anteisopentadecanoyl-CoA → Coenzyme A + proton + 1,2-dianteisopentadecanoyl-sn-glycerol 3-phosphate (12-methyl-tetradecanoyl, anteiso-C15)  (cytosol)
   Genes: AMCSP17_RS10435
   MetaNetX MNXR28675

68. anteisopentadecanoyl-phosphatidate cytidylyltransferase, EC 2.7.7.41
   CTP + proton + 1,2-dianteisopentadecanoyl-sn-glycerol 3-phosphate (12-methyl-tetradecanoyl, anteiso-C15) → CDP-1,2-dianteisopentadecanoylglycerol (12-methyl-tetradecanoyl, anteiso-C15) + Diphosphate  (cytosol)
   Genes: AMCSP17_RS04455
   MetaNetX MNXR80505

69. anteisopentadecanoyl-CDPdiacylglycerolsn-glycerol-3-phosphate 3-phosphatidyltransferase, EC 2.7.8.5
   CDP-1,2-dianteisopentadecanoylglycerol (12-methyl-tetradecanoyl, anteiso-C15) + Glycerol 3-phosphate → CMP + proton + Phosphatidylglycerophosphate (12-methyl-tetradecanoyl, anteiso-C15)  (cytosol)
   Genes: AMCSP17_RS13500
   MetaNetX MNXR28720

70. anteisopentadecanoyl-Phosphatidylglycerophosphate phosphohydrolase, EC 3.1.3.27
   Water + Phosphatidylglycerophosphate (12-methyl-tetradecanoyl, anteiso-C15) → Phosphatidylglycerol (12-methyl-tetradecanoyl, anteiso-C15) + hydrogenphosphate  (cytosol)
   Genes: AMCSP17_RS11875
   MetaNetX MNXR28726

71. anteisoheptadecanoyl-glycerol-3-phosphate O-acyltransferase, EC 2.3.1.15
   fa12coa,Anteiso-C17:0 CoA Anteisoheptadecanoyl-CoA + Glycerol 3-phosphate → 1-anteisoheptadecanoyl-sn-glycerol 3-phosphate (14-methyl-hexadecanoyl, anteiso-C17) + Coenzyme A  (cytosol)
   Genes: AMCSP17_RS03385 and AMCSP17_RS07155
   MetaNetX MNXR28663

72. anteisoheptadecanoyl-1-acylglycerol-3-phosphate O-acyltransferase, EC 2.3.1.51
   1-anteisoheptadecanoyl-sn-glycerol 3-phosphate (14-methyl-hexadecanoyl, anteiso-C17) + fa12coa,Anteiso-C17:0 CoA Anteisoheptadecanoyl-CoA → Coenzyme A + 1,2-dianteisoheptadecanoyl-sn-glycerol 3-phosphate (14-methyl-hexadecanoyl, anteiso-C17)  (cytosol)
   Genes: AMCSP17_RS10435
   MetaNetX MNXR28671

73. anteisoheptadecanoyl-phosphatidate cytidylyltransferase, EC 2.7.7.41
   CTP + proton + 1,2-dianteisoheptadecanoyl-sn-glycerol 3-phosphate (14-methyl-hexadecanoyl, anteiso-C17) → CDP-1,2-dianteisoheptadecanoylglycerol (14-methyl-hexadecanoyl, anteiso-C17) + Diphosphate  (cytosol)
   Genes: AMCSP17_RS04455
   MetaNetX MNXR80502

74. anteisoheptadecanoyl-CDPdiacylglycerolsn-glycerol-3-phosphate 3-phosphatidyltransferase, EC 2.7.8.5
   CDP-1,2-dianteisoheptadecanoylglycerol (14-methyl-hexadecanoyl, anteiso-C17) + Glycerol 3-phosphate → CMP + proton + Phosphatidylglycerophosphate (14-methyl-hexadecanoyl, anteiso-C17)  (cytosol)
   Genes: AMCSP17_RS13500
   MetaNetX MNXR28717

75. anteisoheptadecanoyl-Phosphatidylglycerophosphate phosphohydrolase, EC 3.1.3.27
   Water + Phosphatidylglycerophosphate (14-methyl-hexadecanoyl, anteiso-C17) → Phosphatidylglycerol (14-methyl-hexadecanoyl, anteiso-C17) + hydrogenphosphate  (cytosol)
   Genes: AMCSP17_RS11875
   MetaNetX MNXR28723

76. anteisoheptadecanoyl-CDPdiacylglycerol-serine O-phosphatidyltransferase, EC 2.7.8.8
   CDP-1,2-dianteisoheptadecanoylglycerol (14-methyl-hexadecanoyl, anteiso-C17) + L-serine → CMP + proton + Phosphatidylserine (14-methyl-hexadecanoyl, anteiso-C17)  (cytosol)
   MetaNetX MNXR28684

77. anteisoheptadecanoyl-phosphatidylserine decarboxylase, EC 4.1.1.65
   proton + Phosphatidylserine (14-methyl-hexadecanoyl, anteiso-C17) → Carbon dioxide + Phosphatidylethanolamine (14-methyl-hexadecanoyl, anteiso-C17)  (cytosol)
   MetaNetX MNXR28690

78. anteisoheptadecanoyl-phosphatidic acid phosphatase, EC 3.1.3.4
   Water + 1,2-dianteisoheptadecanoyl-sn-glycerol 3-phosphate (14-methyl-hexadecanoyl, anteiso-C17) → 1,2-Dianteisoheptadecanoyl-sn-glycerol + hydrogenphosphate  (cytosol)
   MetaNetX MNXR28696

79. anteisoheptadecanoyl-UDP-glucosyltransferase (monoglucosyl)
   1,2-Dianteisoheptadecanoyl-sn-glycerol + UDPglucose ⇌ proton + Monoglucosyl-1,2 dianteisoheptadecanoylglycerol + UDP  (cytosol)
   MetaNetX MNXR80529

80. anteisoheptadecanoyl-UDP-glucosyltransferase (diglucosyl)
   Monoglucosyl-1,2 dianteisoheptadecanoylglycerol + UDPglucose ⇌ Diglucosyl-1,2 dianteisoheptadecanoylglycerol + proton + UDP  (cytosol)
   MetaNetX MNXR80520

81. anteisoheptadecanoyl-Diacylglycerol kinase, EC 2.7.1.107
   1,2-Dianteisoheptadecanoyl-sn-glycerol + ATP → ADP + proton + 1,2-dianteisoheptadecanoyl-sn-glycerol 3-phosphate (14-methyl-hexadecanoyl, anteiso-C17)  (cytosol)
   Genes: AMCSP17_RS07740
   MetaNetX MNXR28711

82. isotetradecanoyl-glycerol-3-phosphate O-acyltransferase, EC 2.3.1.15
   Glycerol 3-phosphate + proton + fa1coa,Iso-C14:0 CoA Isotetradecanoyl-CoA → 1-isotetradecanoyl-sn-glycerol 3-phosphate (12-methyl-tridecanoyl, iso-C14) + Coenzyme A  (cytosol)
   Genes: AMCSP17_RS03385 and AMCSP17_RS07155
   MetaNetX MNXR28664

83. isotetradecanoyl-1-acylglycerol-3-phosphate O-acyltransferase, EC 2.3.1.51
   1-isotetradecanoyl-sn-glycerol 3-phosphate (12-methyl-tridecanoyl, iso-C14) + fa1coa,Iso-C14:0 CoA Isotetradecanoyl-CoA → Coenzyme A + proton + 1,2-diisotetradecanoyl-sn-glycerol 3-phosphate (12-methyl-tridecanoyl, iso-C14)  (cytosol)
   Genes: AMCSP17_RS10435
   MetaNetX MNXR28673

84. isotetradecanoyl-phosphatidate cytidylyltransferase, EC 2.7.7.41
   CTP + proton + 1,2-diisotetradecanoyl-sn-glycerol 3-phosphate (12-methyl-tridecanoyl, iso-C14) → CDP-1,2-diisotetradecanoylglycerol (12-methyl-tridecanoyl, iso-C14) + Diphosphate  (cytosol)
   Genes: AMCSP17_RS04455
   MetaNetX MNXR80503

85. isotetradecanoyl-CDPdiacylglycerolsn-glycerol-3-phosphate 3-phosphatidyltransferase, EC 2.7.8.5
   CDP-1,2-diisotetradecanoylglycerol (12-methyl-tridecanoyl, iso-C14) + Glycerol 3-phosphate → CMP + proton + Phosphatidylglycerophosphate (12-methyltridecanoyl, iso-C14)  (cytosol)
   Genes: AMCSP17_RS13500
   MetaNetX MNXR28718

86. isotetradecanoyl-Phosphatidylglycerophosphate phosphohydrolase, EC 3.1.3.27
   Water + Phosphatidylglycerophosphate (12-methyltridecanoyl, iso-C14) → Phosphatidylglycerol (12-methyltridecanoyl, iso-C14) + hydrogenphosphate  (cytosol)
   Genes: AMCSP17_RS11875
   MetaNetX MNXR28724

87. isopentadecanoyl-glycerol-3-phosphate O-acyltransferase, EC 2.3.1.15
   Glycerol 3-phosphate + proton + fa3coa,Iso-C15:0 CoA Isopentadecanoyl-CoA → 1-isopentadecanoyl-sn-glycerol 3-phosphate (13-methyl-tetradecanoyl, iso-C15) + Coenzyme A  (cytosol)
   Genes: AMCSP17_RS03385 and AMCSP17_RS07155
   MetaNetX MNXR28665

88. isopentadecanoyl-1-acylglycerol-3-phosphate O-acyltransferase, EC 2.3.1.51
   1-isopentadecanoyl-sn-glycerol 3-phosphate (13-methyl-tetradecanoyl, iso-C15) + fa3coa,Iso-C15:0 CoA Isopentadecanoyl-CoA → Coenzyme A + proton + 1,2-diisopentadecanoyl-sn-glycerol 3-phosphate (13-methyl-tetradecanoyl, iso-C15)  (cytosol)
   Genes: AMCSP17_RS10435
   MetaNetX MNXR28674

89. isopentadecanoyl-phosphatidate cytidylyltransferase, EC 2.7.7.41
   CTP + proton + 1,2-diisopentadecanoyl-sn-glycerol 3-phosphate (13-methyl-tetradecanoyl, iso-C15) → CDP-1,2-diisopentadecanoylglycerol (13-methyl-tetradecanoyl, iso-C15) + Diphosphate  (cytosol)
   Genes: AMCSP17_RS04455
   MetaNetX MNXR80504

90. isopentadecanoyl-CDPdiacylglycerolsn-glycerol-3-phosphate 3-phosphatidyltransferase, EC 2.7.8.5
   CDP-1,2-diisopentadecanoylglycerol (13-methyl-tetradecanoyl, iso-C15) + Glycerol 3-phosphate → CMP + proton + Phosphatidylglycerophosphate (13-methyltetradecanoyl, iso-C15)  (cytosol)
   Genes: AMCSP17_RS13500
   MetaNetX MNXR28719

91. isopentadecanoyl-Phosphatidylglycerophosphate phosphohydrolase, EC 3.1.3.27
   Water + Phosphatidylglycerophosphate (13-methyltetradecanoyl, iso-C15) → Phosphatidylglycerol (13-methyltetradecanoyl, iso-C15) + hydrogenphosphate  (cytosol)
   Genes: AMCSP17_RS11875
   MetaNetX MNXR28725

92. isohexadecanoyl-glycerol-3-phosphate O-acyltransferase, EC 2.3.1.15
   Glycerol 3-phosphate + proton + fa6coa,Iso-C16:0 CoA Isohexadecanoyl-CoA → 1-isohexadecanoyl-sn-glycerol 3-phosphate (14-methyl-pentadecanoyl, iso-C16) + Coenzyme A  (cytosol)
   Genes: AMCSP17_RS07155 and AMCSP17_RS03385
   MetaNetX MNXR28667

93. isohexadecanoyl-1-acylglycerol-3-phosphate O-acyltransferase, EC 2.3.1.51
   1-isohexadecanoyl-sn-glycerol 3-phosphate (14-methyl-pentadecanoyl, iso-C16) + fa6coa,Iso-C16:0 CoA Isohexadecanoyl-CoA → Coenzyme A + proton + 1,2-diisohexadecanoyl-sn-glycerol 3-phosphate (14-methyl-pentadecanoyl, iso-C16)  (cytosol)
   Genes: AMCSP17_RS10435
   MetaNetX MNXR28676

94. isohexadecanoyl-phosphatidate cytidylyltransferase, EC 2.7.7.41
   CTP + proton + 1,2-diisohexadecanoyl-sn-glycerol 3-phosphate (14-methyl-pentadecanoyl, iso-C16) → CDP-1,2-diisohexadecanoylglycerol (14-methyl-pentadecanoyl, iso-C16) + Diphosphate  (cytosol)
   Genes: AMCSP17_RS04455
   MetaNetX MNXR80506

95. isohexadecanoyl-CDPdiacylglycerolsn-glycerol-3-phosphate 3-phosphatidyltransferase, EC 2.7.8.5
   CDP-1,2-diisohexadecanoylglycerol (14-methyl-pentadecanoyl, iso-C16) + Glycerol 3-phosphate → CMP + proton + Phosphatidylglycerophosphate (14-methylpentadecanoyl, iso-C16)  (cytosol)
   Genes: AMCSP17_RS13500
   MetaNetX MNXR28721

96. isohexadecanoyl-Phosphatidylglycerophosphate phosphohydrolase, EC 3.1.3.27
   Water + Phosphatidylglycerophosphate (14-methylpentadecanoyl, iso-C16) → Phosphatidylglycerol (14-methylpentadecanoyl, iso-C16) + hydrogenphosphate  (cytosol)
   Genes: AMCSP17_RS11875
   MetaNetX MNXR28727

97. isoheptadecanoyl-glycerol-3-phosphate O-acyltransferase, EC 2.3.1.15
   Glycerol 3-phosphate + fa11coa, Iso-C17:0 CoA Isoheptadecanoyl-CoA → 1-isoheptadecanoyl-sn-glycerol 3-phosphate (15-methyl-hexadecanoyl, iso-C17) + Coenzyme A  (cytosol)
   Genes: AMCSP17_RS07155 and AMCSP17_RS03385
   MetaNetX MNXR28662

98. isoheptadecanoyl-1-acylglycerol-3-phosphate O-acyltransferase, EC 2.3.1.51
   1-isoheptadecanoyl-sn-glycerol 3-phosphate (15-methyl-hexadecanoyl, iso-C17) + fa11coa, Iso-C17:0 CoA Isoheptadecanoyl-CoA → Coenzyme A + 1,2-diisoheptadecanoyl-sn-glycerol 3-phosphate (15-methyl-hexadecanoyl, iso-C17)  (cytosol)
   Genes: AMCSP17_RS10435
   MetaNetX MNXR28672

99. isoheptadecanoyl-phosphatidate cytidylyltransferase, EC 2.7.7.41
   CTP + proton + 1,2-diisoheptadecanoyl-sn-glycerol 3-phosphate (15-methyl-hexadecanoyl, iso-C17) → CDP-1,2-diisoheptadecanoylglycerol (15-methyl-hexadecanoyl, iso-C17) + Diphosphate  (cytosol)
   Genes: AMCSP17_RS04455
   MetaNetX MNXR80501

100. isoheptadecanoyl-CDPdiacylglycerolsn-glycerol-3-phosphate 3-phosphatidyltransferase, EC 2.7.8.5
   CDP-1,2-diisoheptadecanoylglycerol (15-methyl-hexadecanoyl, iso-C17) + Glycerol 3-phosphate → CMP + proton + Phosphatidylglycerophosphate (15-methyl-hexadecanoyl, iso-C17)  (cytosol)
   Genes: AMCSP17_RS13500
   MetaNetX MNXR28716

101. isoheptadecanoyl-Phosphatidylglycerophosphate phosphohydrolase, EC 3.1.3.27
   Water + Phosphatidylglycerophosphate (15-methyl-hexadecanoyl, iso-C17) → Phosphatidylglycerol (15-methyl-hexadecanoyl, iso-C17) + hydrogenphosphate  (cytosol)
   Genes: AMCSP17_RS11875
   MetaNetX MNXR28722

102. isoheptadecanoyl-CDPdiacylglycerol-serine O-phosphatidyltransferase, EC 2.7.8.8
   CDP-1,2-diisoheptadecanoylglycerol (15-methyl-hexadecanoyl, iso-C17) + L-serine → CMP + proton + Phosphatidylserine (15-methyl-hexadecanoyl, iso-C17)  (cytosol)
   MetaNetX MNXR28683

103. isoheptadecanoyl-phosphatidylserine decarboxylase, EC 4.1.1.65
   proton + Phosphatidylserine (15-methyl-hexadecanoyl, iso-C17) → Carbon dioxide + Phosphatidylethanolamine (15-methyl-hexadecanoyl, iso-C17)  (cytosol)
   MetaNetX MNXR28689

104. isoheptadecanoyl-phosphatidic acid phosphatase, EC 3.1.3.4
   Water + 1,2-diisoheptadecanoyl-sn-glycerol 3-phosphate (15-methyl-hexadecanoyl, iso-C17) → 1,2-Diisoheptadecanoyl-sn-glycerol + hydrogenphosphate  (cytosol)
   MetaNetX MNXR28695

105. isoheptadecanoyl-Diacylglycerol kinase, EC 2.7.1.107
   1,2-Diisoheptadecanoyl-sn-glycerol + ATP → ADP + proton + 1,2-diisoheptadecanoyl-sn-glycerol 3-phosphate (15-methyl-hexadecanoyl, iso-C17)  (cytosol)
   Genes: AMCSP17_RS07740
   MetaNetX MNXR28710

106. glycerol-3-phosphate cytidylyltransferase, EC 2.7.7.39
   CTP + Glycerol 3-phosphate + proton → CDPglycerol + Diphosphate  (cytosol)
   MetaNetX MNXR99874

107. Glycerol-3-Phosphate Dehydrogenase (NAD), EC 1.1.1.94
   Glycerol 3-phosphate + Nicotinamide adenine dinucleotide ⇌ Dihydroxyacetone phosphate + proton + Nicotinamide adenine dinucleotide - reduced  (cytosol)
   Genes: AMCSP17_RS12865
   MetaNetX MNXR2438

108. glycerol-3-phosphate dehydrogenase (NADP), EC 1.1.1.94
   Glycerol 3-phosphate + Nicotinamide adenine dinucleotide phosphate → Dihydroxyacetone phosphate + proton + Nicotinamide adenine dinucleotide phosphate - reduced  (cytosol)
   Genes: AMCSP17_RS12865
   Rhea 11099; KEGG R00844; MetaNetX MNXR99877

109. glycerol 3 phosphate oxidase, EC 1.1.3.21
   Glycerol 3-phosphate + O2 → Dihydroxyacetone phosphate + Hydrogen peroxide  (cytosol)
   Genes: AMCSP17_RS13315
   MetaNetX MNXR14674

110. apolipoprotein N acyl transferase, EC 2.3.1.-
   Acetyl-CoA + Water + 2,3,4,5-Tetrahydrodipicolinate ⇌ N Acetyl L 2 amino 6 oxopimelate + Coenzyme A  (cytosol)
   Genes: 914145.3.20.peg
   MetaNetX MNXR7835

111. diacylglycerol kinase (n-C12:0), EC 2.7.1.107
   1,2-Diacyl-sn-glycerol (didodecanoyl, n-C12:0) + ATP → ADP + proton + 1,2-didodecanoyl-sn-glycerol 3-phosphate  (cytosol)
   Genes: AMCSP17_RS07740
   MetaNetX MNXR94179

112. diacylglycerol kinase (n-C14:0), EC 2.7.1.107
   1,2-Diacyl-sn-glycerol (ditetradecanoyl, n-C14:0) + ATP → ADP + proton + 1,2-ditetradecanoyl-sn-glycerol 3-phosphate  (cytosol)
   Genes: AMCSP17_RS07740
   MetaNetX MNXR94180

113. diacylglycerol kinase (n-C14:1), EC 2.7.1.107
   1,2-Diacyl-sn-glycerol (ditetradec-7-enoyl, n-C14:1) + ATP → ADP + proton + 1,2-ditetradec-7-enoyl-sn-glycerol 3-phosphate  (cytosol)
   Genes: AMCSP17_RS07740
   MetaNetX MNXR94181

114. diacylglycerol kinase (n-C16:0), EC 2.7.1.107
   1,2-Diacyl-sn-glycerol (dihexadecanoyl, n-C16:0) + ATP → ADP + proton + 1,2-dihexadecanoyl-sn-glycerol 3-phosphate  (cytosol)
   Genes: AMCSP17_RS07740
   MetaNetX MNXR82117

115. diacylglycerol kinase (n-C16:1), EC 2.7.1.107
   1,2-Diacyl-sn-glycerol (dihexadec-9-enoyl, n-C16:1) + ATP → ADP + proton + 1,2-dihexadec-9-enoyl-sn-glycerol 3-phosphate  (cytosol)
   Genes: AMCSP17_RS07740
   MetaNetX MNXR94182

116. diacylglycerol kinase (n-C18:1), EC 2.7.1.107
   1,2-Diacyl-sn-glycerol (dioctadec-11-enoyl, n-C18:1) + ATP → ADP + proton + 1,2-dioctadec-11-enoyl-sn-glycerol 3-phosphate  (cytosol)
   Genes: AMCSP17_RS07740
   MetaNetX MNXR94184

117. Glycerophosphodiester Phosphodiesterase (Glycerophosphocholine), EC 3.1.4.2, 3.1.4.46
   sn-Glycero-3-phosphocholine + Water → Choline + Glycerol 3-phosphate + proton  (cytosol)
   Genes: AMCSP17_RS07865 or AMCSP17_RS11935
   Rhea 16064; KEGG R01030; MetaNetX MNXR100410

118. Glycerophosphodiester phosphodiesterase (Glycerophosphoethanolamine), EC 3.1.4.46
   sn-Glycero-3-phosphoethanolamine + Water → Ethanolamine + Glycerol 3-phosphate + proton  (cytosol)
   Genes: AMCSP17_RS11935 or AMCSP17_RS07865
   MetaNetX MNXR2803

119. Glycerophosphodiester phosphodiesterase (Glycerophosphoglycerol), EC 3.1.4.46
   Glycerophosphoglycerol + Water → Glycerol 3-phosphate + Glycerol + proton  (cytosol)
   Genes: AMCSP17_RS11935 or AMCSP17_RS07865
   MetaNetX MNXR69183

120. anteisopentadecanoyl-Diacylglycerol kinase, EC 2.7.1.107
   1,2-Dianteisopentadecanoyl-sn-glycerol + ATP → ADP + proton + 1,2-dianteisopentadecanoyl-sn-glycerol 3-phosphate (12-methyl-tetradecanoyl, anteiso-C15)  (cytosol)
   Genes: AMCSP17_RS07740
   MetaNetX MNXR28714

121. isohexadecanoyl-Diacylglycerol kinase, EC 2.7.1.107
   1,2-Diisohexadecanoyl-sn-glycerol + ATP → ADP + proton + 1,2-diisohexadecanoyl-sn-glycerol 3-phosphate (14-methyl-pentadecanoyl, iso-C16)  (cytosol)
   Genes: AMCSP17_RS07740
   MetaNetX MNXR28715

122. isopentadecanoyl-Diacylglycerol kinase, EC 2.7.1.107
   1,2-Diisopentadecanoyl-sn-glycerol + ATP → ADP + proton + 1,2-diisopentadecanoyl-sn-glycerol 3-phosphate (13-methyl-tetradecanoyl, iso-C15)  (cytosol)
   Genes: AMCSP17_RS07740
   MetaNetX MNXR28713

123. isotetradecanoyl-Diacylglycerol kinase, EC 2.7.1.107
   1,2-Diisotetradecanoyl-sn-glycerol + ATP → ADP + proton + 1,2-diisotetradecanoyl-sn-glycerol 3-phosphate (12-methyl-tridecanoyl, iso-C14)  (cytosol)
   Genes: AMCSP17_RS07740
   MetaNetX MNXR28712

Subsystem: Glycerophospholipid metabolism